Genome-scale model of Yarrowia lipolytica W29 (yhong075-sketch/iyali26_gem): Pantothenate and CoA biosynthesis
Organism: Yarrowia lipolytica
12 reactions and 10 genes.

1. 3-methyl-2-oxobutanoate hydroxymethyltransferase, EC 2.1.2.11
   H2O + 3-methyl-2-oxobutanoate + 5,10-methylenetetrahydrofolate → 2-dehydropantoate + THF  (mitochondria)
   Genes: YALI1_B24638g [YALI1B24638g]

2. acetohydroxy acid isomeroreductase, EC 1.1.1.86
   H+_p+1 + 2-acetyllactic acid + NADPH → (R)-2,3-dihydroxy-3-methylbutanoate + NADP(+)_C21H28N7O17P3  (mitochondria)
   Genes: YALI1_D03952g [YALI1D03952g]

3. dephospho-CoA kinase, EC 2.7.1.24
   ATP + 3'-dephospho-CoA + 2 H+_p+1 → CoA + ADP  (mitochondria)
   Genes: YALI1_F13202g [YALI1F13202g]

4. ATP:pantothenate 4'-phosphotransferase, EC 2.7.1.33
   ATP + pantetheine → ADP + pantetheine 4'-phosphate  (cytoplasm)
   Genes: YALI1_D33780g [YALI1D33780g]

5. pantetheine-phosphate adenylyltransferase, EC 2.7.7.3
   ATP + pantetheine 4'-phosphate → 2 H+_p+1 + diphosphate + 3'-dephospho-CoA  (cytoplasm)
   Genes: YALI1_D24649g [YALI1D24649g]

6. 2-dehydropantoate 2-reductase, EC 1.1.1.169
   H+_p+1 + NADPH + 2-dehydropantoate → NADP(+)_C21H28N7O17P3 + (R)-pantoate  (cytoplasm)
   Genes: YALI1_F27761g [YALI1F27761g]

7. pantothenate synthase, EC 6.3.2.1
   (R)-pantoate + ATP + beta-alanine → AMP + diphosphate + (R)-pantothenate  (cytoplasm)
   Genes: YALI1_B08123g [YALI1B08123g]

8. pantothenate kinase, EC 2.7.1.33
   ATP + (R)-pantothenate → ADP + (R)-4'-phosphopantothenic acid  (cytoplasm)
   Genes: YALI1_D33780g [YALI1D33780g]

9. phosphopantothenate-cysteine ligase, EC 6.3.2.5
   CTP + L-cysteine + (R)-4'-phosphopantothenic acid → 3 H+_p+1 + CMP + diphosphate + N-[(R)-4-phosphonopantothenoyl]-L-cysteine  (cytoplasm)
   Genes: YALI1_C09380g [YALI1C09380g]

10. phosphopantothenoylcysteine decarboxylase, EC 4.1.1.36
   3 H+_p+1 + N-[(R)-4-phosphonopantothenoyl]-L-cysteine → CO2 + pantetheine 4'-phosphate  (cytoplasm)
   Genes: COBRAProtein572 [YALI1E07601g] and YALI1_C08173g [YALI1C08173g]

11. dephospho-CoA kinase, EC 2.7.1.24
   ATP + 3'-dephospho-CoA + 2 H+_p+1 → CoA + ADP  (cytoplasm)
   Genes: YALI1_F13202g [YALI1F13202g]

12. ATP:pantothenate 4'-phosphotransferase, EC 2.7.1.33
   ATP + N-pantothenoylcysteine → H+_p+1 + ADP + N-[(R)-4-phosphonopantothenoyl]-L-cysteine  (cytoplasm)
   Genes: YALI1_D33780g [YALI1D33780g]